Reactions with no subsystem in Simkania negevensis Z (part 2 of 2)
Subsystem of KBase model GCF_000237205.1, a genome-scale metabolic model of Simkania negevensis Z. It holds 198 reactions and 136 genes.

reaction | equation | compartment | EC | gene rule | PMID
6-methyl-trans-oct-2-enoyl-ACP:NAD+ oxidoreductase (A-specific) | NADH + H+ + 6-methyl-trans-oct-2-enoyl-ACP => NAD + 6-methyl-octanoyl-ACP | cytosol | 1.3.1.0 | SNE_RS05850 | -
6-methyl-octanoyl-ACP:malonyl-[acyl-carrier-protein] C-acyltransferase (decarboxylating) | Malonyl-acyl-carrierprotein- + 6-methyl-octanoyl-ACP => CO2 + ACP + 8-methyl-3-oxo-decanoyl-ACP | cytosol | 2.3.1.0 | SNE_RS04530 and SNE_RS08750 | -
8-methyl-3-oxo-decanoyl-ACP:NADP+ oxidoreductase | NADPH + H+ + 8-methyl-3-oxo-decanoyl-ACP <=> NADP + 8-methyl-3-hydroxy-decanoyl-ACP | cytosol | 1.1.1.0 | SNE_RS05380 and SNE_RS07125 and SNE_RS04540 | -
8-methyl-3-hydroxy-decanoyl-ACP hydro-lyase | 8-methyl-3-hydroxy-decanoyl-ACP => H2O + 8-methyl-trans-dec-2-enoyl-ACP | cytosol | 4.2.1.0 | - | -
8-methyl-trans-dec-2-enoyl-ACP:NAD+ oxidoreductase (A-specific) | NADH + H+ + 8-methyl-trans-dec-2-enoyl-ACP => NAD + 8-methyl-decanoyl-ACP | cytosol | 1.3.1.0 | SNE_RS05850 | -
8-methyl-decanoyl-ACP:malonyl-[acyl-carrier-protein] C-acyltransferase (decarboxylating) | Malonyl-acyl-carrierprotein- + 8-methyl-decanoyl-ACP => CO2 + ACP + 10-methyl-3-oxo-dodecanoyl-ACP | cytosol | 2.3.1.0 | SNE_RS04530 and SNE_RS08750 | -
10-methyl-3-oxo-dodecanoyl-ACP:NADP+ oxidoreductase | NADPH + H+ + 10-methyl-3-oxo-dodecanoyl-ACP <=> NADP + 10-methyl-3-hydroxy-dodecanoyl-ACP | cytosol | 1.1.1.0 | SNE_RS05380 and SNE_RS07125 and SNE_RS04540 | -
10-methyl-3-hydroxy-dodecanoyl-ACP hydro-lyase | 10-methyl-3-hydroxy-dodecanoyl-ACP => H2O + 10-methyl-trans-dodec-2-enoyl-ACP | cytosol | 4.2.1.0 | - | -
10-methyl-trans-dodec-2-enoyl-ACP:NAD+ oxidoreductase (A-specific) | NADH + H+ + 10-methyl-trans-dodec-2-enoyl-ACP => NAD + 10-methyl-dodecanoyl-ACP | cytosol | 1.3.1.0 | SNE_RS05850 | -
10-methyl-dodecanoyl-ACP:malonyl-[acyl-carrier-protein] C-acyltransferase (decarboxylating) | Malonyl-acyl-carrierprotein- + 10-methyl-dodecanoyl-ACP => CO2 + ACP + 12-methyl-3-oxo-tetra-decanoyl-ACP | cytosol | 2.3.1.0 | SNE_RS08750 and SNE_RS04530 | -
12-methyl-3-oxo-tetra-decanoyl-ACP:NADP+ oxidoreductase | NADPH + H+ + 12-methyl-3-oxo-tetra-decanoyl-ACP <=> NADP + 12-methyl-3-hydroxy-tetra-decanoyl-ACP | cytosol | 1.1.1.0 | SNE_RS05380 and SNE_RS07125 and SNE_RS04540 | -
12-methyl-3-hydroxy-tetra-decanoyl-ACP hydro-lyase | 12-methyl-3-hydroxy-tetra-decanoyl-ACP => H2O + 12-methyl-trans-tetra-dec-2-enoyl-ACP | cytosol | 4.2.1.0 | - | -
12-methyl-trans-tetra-dec-2-enoyl-ACP:NAD+ oxidoreductase (A-specific) | NADH + H+ + 12-methyl-trans-tetra-dec-2-enoyl-ACP => NAD + 12-methyl-tetra-decanoyl-ACP | cytosol | 1.3.1.0 | SNE_RS05850 | -
12-methyl-tetra-decanoyl-ACP:malonyl-[acyl-carrier-protein] C-acyltransferase (decarboxylating) | Malonyl-acyl-carrierprotein- + 12-methyl-tetra-decanoyl-ACP => CO2 + ACP + 14-methyl-3-oxo-hexa-decanoyl-ACP | cytosol | 2.3.1.0 | SNE_RS04530 and SNE_RS08750 | -
14-methyl-3-oxo-hexa-decanoyl-ACP:NADP+ oxidoreductase | NADPH + H+ + 14-methyl-3-oxo-hexa-decanoyl-ACP <=> NADP + 14-methyl-3-hydroxy-hexa-decanoyl-ACP | cytosol | 1.1.1.0 | SNE_RS05380 and SNE_RS07125 and SNE_RS04540 | -
14-methyl-3-hydroxy-hexa-decanoyl-ACP hydro-lyase | 14-methyl-3-hydroxy-hexa-decanoyl-ACP => H2O + 14-methyl-trans-hexa-dec-2-enoyl-ACP | cytosol | 4.2.1.0 | - | -
14-methyl-trans-hexa-dec-2-enoyl-ACP:NAD+ oxidoreductase (A-specific) | NADH + H+ + 14-methyl-trans-hexa-dec-2-enoyl-ACP => NAD + 14-methyl-hexa-decanoyl-ACP | cytosol | 1.3.1.0 | SNE_RS05850 | -
isohexadecanoyl-lipoteichoic acid synthesis (n=24), linked, unsubstituted | 24 CDPglycerol + Diglucosyl-1,2 diisohexadecanoylglycerol <=> 24 CMP + 24 H+ + Isohexadecanoyllipoteichoic acid (n=24), linked, unsubstituted | cytosol | 2.7.8.12 | SNE_RS01075 and SNE_RS01080 | -
citrate hydroxymutase | Citrate <=> Isocitrate | cytosol | 4.2.1.3 | SNE_RS06355 | -
DNA replication | => DNA replication | cytosol | - | SNE_RS07445 and SNE_RS04665 and SNE_RS08665 and SNE_RS06615 and SNE_RS03315 and SNE_RS11515 and SNE_RS07325 and SNE_RS04065 and SNE_RS11470 and SNE_RS09400 and SNE_RS09330 and SNE_RS07330 and SNE_RS07315 and SNE_RS10955 and SNE_RS02905 | -
aminopeptidase | H2O + gly-asp-L <=> Glycine + L-Aspartate | cytosol | 3.4.13.18 | SNE_RS09185 or SNE_RS04670 or (SNE_RS07885 and SNE_RS01450) | -
Gly-Phe aminopeptidase | H2O + Gly-Phe <=> Glycine + L-Phenylalanine | cytosol | 3.4.11.2 | SNE_RS09185 or SNE_RS04670 or (SNE_RS07885 and SNE_RS01450) | -
aminopeptidase | H2O + L-alanylglycine <=> Glycine + L-Alanine | cytosol | 3.4.13.18 | SNE_RS09185 or SNE_RS04670 or (SNE_RS07885 and SNE_RS01450) | -
Gly-Try aminopeptidase | H2O + Gly-Tyr <=> Glycine + L-Tyrosine | cytosol | 3.4.11.2 | SNE_RS09185 or SNE_RS04670 or (SNE_RS07885 and SNE_RS01450) | -
aminopeptidase | H2O + Gly-Gln <=> Glycine + L-Glutamine | cytosol | 3.4.13.18 | SNE_RS09185 or SNE_RS04670 or (SNE_RS07885 and SNE_RS01450) | -
Gly-Cys aminopeptidase | H2O + Gly-Cys <=> Glycine + L-Cysteine | cytosol | 3.4.11.2 | SNE_RS09185 or SNE_RS04670 or (SNE_RS07885 and SNE_RS01450) | -
methionyl aminopeptidase | H2O + gly-glu-L <=> L-Glutamate + Glycine | cytosol | - | SNE_RS09185 or SNE_RS04670 or (SNE_RS07885 and SNE_RS01450) | -
10-Formyltetrahydrofolate:L-glutamate ligase (ADP-forming) | ATP + L-Glutamate + 10-Formyltetrahydrofolate => ADP + Phosphate + H+ + 10-Formyl-THF-L-glutamate | cytosol | 6.3.2.12, 6.3.2.17 | SNE_RS12325 | -
methionyl aminopeptidase | H2O + ala-L-glu-L <=> L-Glutamate + L-Alanine | cytosol | - | SNE_RS09185 or SNE_RS04670 or (SNE_RS07885 and SNE_RS01450) | -
4-Hydroxy-L-glutamate:2-oxoglutarate aminotransferase | 2-Oxoglutarate + 4-Hydroxy-L-glutamate <=> L-Glutamate + 4-Hydroxy-2-oxoglutarate | cytosol | 2.6.1.23 | SNE_RS01055 | -
methionyl aminopeptidase | H2O + ala-L-Thr-L <=> L-Alanine + L-Threonine | cytosol | - | SNE_RS09185 or SNE_RS04670 or (SNE_RS07885 and SNE_RS01450) | -
aminopeptidase | H2O + Ala-Gln <=> L-Alanine + L-Glutamine | cytosol | 3.4.13.18 | SNE_RS09185 or SNE_RS04670 or (SNE_RS07885 and SNE_RS01450) | -
aminopeptidase | H2O + ala-L-asp-L <=> L-Alanine + L-Aspartate | cytosol | 3.4.13.18 | SNE_RS09185 or SNE_RS04670 or (SNE_RS07885 and SNE_RS01450) | -
aminopeptidase | H2O + Ala-His <=> L-Alanine + L-Histidine | cytosol | 3.4.13.18 | SNE_RS09185 or SNE_RS04670 or (SNE_RS07885 and SNE_RS01450) | -
methionyl aminopeptidase | H2O + H+ + met-L-ala-L <=> L-Alanine + L-Methionine | cytosol | - | SNE_RS09185 or SNE_RS04670 or (SNE_RS07885 and SNE_RS01450) | -
L-2,4-Diaminobutanoate:pyruvate aminotransferase | L-Alanine + L-Aspartate4-semialdehyde => Pyruvate + L-2,4-Diaminobutyrate | cytosol | 2.6.1.46 | - | -
2-Acetolactate pyruvate-lyase (carboxylating) | Pyruvate + 2-Hydroxyethyl-ThPP => TPP + ALCTT | cytosol | 2.2.1.6 | - | -
2-Acetolactate carboxy-lyase | H+ + ALCTT => CO2 + ACTN | cytosol | 4.1.1.5 | SNE_RS07070 | -
aminopeptidase | H2O + Gly-Met <=> Glycine + L-Methionine | cytosol | 3.4.13.18 | SNE_RS09185 or SNE_RS04670 or (SNE_RS07885 and SNE_RS01450) | -
Gly-Leu aminopeptidase | H2O + Gly-Leu <=> Glycine + L-Leucine | cytosol | 3.4.11.2 | SNE_RS09185 or SNE_RS04670 or (SNE_RS07885 and SNE_RS01450) | -
methionyl aminopeptidase | H2O + gly-asn-L <=> Glycine + L-Asparagine | cytosol | - | SNE_RS09185 or SNE_RS04670 or (SNE_RS07885 and SNE_RS01450) | -
Threonine dehydrogenase | NADH + Acetate + Glycine + 2 H+ => H2O + NAD + L-Threonine | cytosol | - | - | -
NAD kinase (dTTP) | NAD + TTP <=> NADP + H+ + dTDP | cytosol | 2.7.1.23 | SNE_RS04840 | -
methionyl aminopeptidase | H2O + gly-pro-L => Glycine + L-Proline | cytosol | - | SNE_RS09185 or SNE_RS04670 or (SNE_RS07885 and SNE_RS01450) | -
FACOAL150(anteiso) | ATP + CoA + fa4 => PPi + AMP + fa4coa | cytosol | 6.2.1.3 | SNE_RS08730 | -
14-methyl-trans-pentadec-2-enoyl-ACP:NAD+ oxidoreductase (A-specific) | NADH + H+ + 14-methyl-trans-pentadec-2-enoyl-ACP => NAD + 14-methyl-pentadecanoyl-ACP | cytosol | 1.3.1.0 | SNE_RS05850 | -
isoheptadecanoyl-lipoteichoic acid synthesis (n=24), linked, unsubstituted | 24 CDPglycerol + Diglucosyl-1,2 diisoheptadecanoylglycerol <=> 24 CMP + 24 H+ + Isoheptadecanoyllipoteichoic acid (n=24), linked, unsubstituted | cytosol | 2.7.8.12 | SNE_RS01075 and SNE_RS01080 | -
Acetyl-CoA:carbon-dioxide ligase (ADP-forming) | Acetyl-CoA + Carboxybiotin-carboxyl-carrier protein => Malonyl-CoA + Holo-[carboxylase] | cytosol | 6.4.1.2 | SNE_RS04435 | -
10-methyl-trans-undec-2-enoyl-ACP:NAD+ oxidoreductase (A-specific) | NADH + H+ + 10-methyl-trans-undec-2-enoyl-ACP => NAD + 10-methyl-undecanoyl-ACP | cytosol | 1.3.1.0 | SNE_RS05850 | -
10-methyl-undecanoyl-ACP:malonyl-[acyl-carrier-protein] C-acyltransferase (decarboxylating) | Malonyl-acyl-carrierprotein- + 10-methyl-undecanoyl-ACP => CO2 + ACP + 12-methyl-3-oxo-tridecanoyl-ACP | cytosol | 2.3.1.0 | SNE_RS04530 and SNE_RS08750 | -
12-methyl-3-oxo-tridecanoyl-ACP:NADP+ oxidoreductase | NADPH + H+ + 12-methyl-3-oxo-tridecanoyl-ACP <=> NADP + 12-methyl-3-hydroxy-tridecanoyl-ACP | cytosol | 1.1.1.0 | SNE_RS05380 and SNE_RS07125 and SNE_RS04540 | -
6-methyl-trans-hept-2-enoyl-ACP:NAD+ oxidoreductase (A-specific) | NADH + H+ + 6-methyl-trans-hept-2-enoyl-ACP => NAD + 6-methyl-heptanoyl-ACP | cytosol | 1.3.1.0 | SNE_RS05850 | -
6-methyl-heptanoyl-ACP:malonyl-[acyl-carrier-protein] C-acyltransferase (decarboxylating) | Malonyl-acyl-carrierprotein- + 6-methyl-heptanoyl-ACP => CO2 + ACP + 8-methyl-3-oxo-nonanoyl-ACP | cytosol | 2.3.1.0 | SNE_RS08750 and SNE_RS04530 | -
8-methyl-3-oxo-nonanoyl-ACP:NADP+ oxidoreductase | NADPH + H+ + 8-methyl-3-oxo-nonanoyl-ACP <=> NADP + 8-methyl-3-hydroxy-nonanoyl-ACP | cytosol | 1.1.1.0 | SNE_RS05380 and SNE_RS07125 and SNE_RS04540 | -
stearoyl-lipoteichoic acid synthesis (n=24), linked, unsubstituted | 24 CDPglycerol + Diglucosyl-1,2 distearoylglycerol <=> 24 CMP + 24 H+ + Stearoyllipoteichoic acid (n=24), linked, unsubstituted | cytosol | 2.7.8.12 | SNE_RS01075 and SNE_RS01080 | -
guanylate kinase (GMP:dATP) | H+ + dATP + GMP <=> GDP + dADP | cytosol | - | SNE_RS04270 | -
RNA transcription | => RNA transcription | cytosol | - | SNE_RS04240 and SNE_RS11315 and SNE_RS09000 and SNE_RS07815 and SNE_RS11835 and SNE_RS02680 and SNE_RS10700 and SNE_RS07810 | -
aminopeptidase | H2O + Ala-Leu => L-Alanine + L-Leucine | cytosol | 3.4.13.18 | SNE_RS09185 or SNE_RS04670 or (SNE_RS07885 and SNE_RS01450) | -
isotetradecanoyl-lipoteichoic acid synthesis (n=24), linked, unsubstituted | 24 CDPglycerol + Diglucosyl-1,2 diisotetradecanoylglycerol <=> 24 CMP + 24 H+ + Isotetradecanoyllipoteichoic acid (n=24), linked, unsubstituted | cytosol | 2.7.8.12 | SNE_RS01075 and SNE_RS01080 | -
FACOAL170(anteiso) | ATP + CoA + fa12 => PPi + AMP + fa12coa | cytosol | 6.2.1.3 | SNE_RS08730 | -
Protein biosynthesis | => Protein biosynthesis | cytosol | - | SNE_RS10805 and SNE_RS10755 and SNE_RS07605 and SNE_RS05995 and SNE_RS00875 and SNE_RS10795 and SNE_RS07225 and SNE_RS05115 and SNE_RS11850 and SNE_RS07825 and SNE_RS04235 and SNE_RS02185 and SNE_RS10980 and SNE_RS10975 and SNE_RS10800 and SNE_RS04090 and SNE_RS04415 and SNE_RS02605 and SNE_RS10785 and SNE_RS07615 and SNE_RS10745 and SNE_RS06580 and SNE_RS01775 and SNE_RS11150 and SNE_RS10790 and SNE_RS09315 and SNE_RS10695 and SNE_RS10780 and SNE_RS05990 and SNE_RS11115 and SNE_RS10725 and SNE_RS10850 and SNE_RS10770 and SNE_RS10730 and SNE_RS10735 and SNE_RS10450 and SNE_RS02275 and SNE_RS09830 and SNE_RS08240 and SNE_RS09380 and SNE_RS08685 and SNE_RS09790 and SNE_RS10750 and SNE_RS04280 and SNE_RS02270 and SNE_RS10775 and SNE_RS08725 and SNE_RS03190 and SNE_RS06000 and SNE_RS07215 and SNE_RS02190 and SNE_RS09385 and SNE_RS07820 and SNE_RS09120 and SNE_RS07830 and SNE_RS10705 and SNE_RS10710 and SNE_RS02175 and SNE_RS09390 and SNE_RS04245 and SNE_RS10740 and SNE_RS04200 and SNE_RS09260 and SNE_RS09255 and SNE_RS07220 and SNE_RS09820 and SNE_RS09250 and SNE_RS04095 and SNE_RS10760 and SNE_RS10720 | -
ATP:D-fructose 6-phosphotransferase | ATP + D-Fructose <=> ADP + H+ + D-fructose-6-phosphate | cytosol | 2.7.1.1, 2.7.1.4 | SNE_RS06310 | -
D-mannose-6-phosphate aldose-ketose-isomerase | D-mannose-6-phosphate <=> D-fructose-6-phosphate | cytosol | 5.3.1.8 | SNE_RS11280 and SNE_RS01350 | -
D-glucose-6-phosphate aldose-ketose-isomerase | D-glucose-6-phosphate <=> D-fructose-6-phosphate | cytosol | 5.3.1.9 | SNE_RS06645 | -
Glucosamine-6-phosphate deaminase | NH3 + D-fructose-6-phosphate => H2O + D-Glucosamine1-phosphate | cytosol | - | - | -
3-Oxooctodecanoyl-ACP:malonyl-[acyl-carrier-protein] C-acyltransferase (decarboxylating) | hexadecanoyl-acp + Malonyl-acyl-carrierprotein- => CO2 + ACP + 3-Oxooctodecanoyl-ACP | cytosol | 2.3.1.0 | SNE_RS08750 and SNE_RS04530 | -
3-Hydroxyoctodecanoyl-ACP:NADP+ oxidoreductase | NADPH + H+ + 3-Oxooctodecanoyl-ACP <=> NADP + 3-Hydroxyoctodecanoyl-ACP | cytosol | 1.1.1.0 | SNE_RS05380 and SNE_RS07125 and SNE_RS04540 | -
rxn04132 | H2O + 5-Hydroxyisourate => CO2 + H+ + (R)-Allantoin | cytosol | - | - | -
anteisopentadecanoyl-lipoteichoic acid synthesis (n=24), linked, unsubstituted | 24 CDPglycerol + Diglucosyl-1,2 dianteisopentadecanoylglycerol <=> 24 CMP + 24 H+ + Anteisopentadecanoyllipoteichoic acid (n=24), linked, unsubstituted | cytosol | 2.7.8.12 | SNE_RS01075 and SNE_RS01080 | -
anteisoheptadecanoyl-lipoteichoic acid synthesis (n=24), linked, unsubstituted | 24 CDPglycerol + Diglucosyl-1,2 dianteisoheptadecanoylglycerol <=> 24 CMP + 24 H+ + Anteisoheptadecanoyllipoteichoic acid (n=24), linked, unsubstituted | cytosol | 2.7.8.12 | SNE_RS01075 and SNE_RS01080 | -
FACOAL140(ISO) | ATP + CoA + fa1 => PPi + AMP + fa1coa | cytosol | 6.2.1.3 | SNE_RS08730 | -
beta-glucosidase (methyl-alpha-D-glucoside) | H2O + alpha-Methyl-D-glucoside <=> D-Glucose + Methanol | cytosol | 3.2.1.21 | SNE_RS03890 | -
beta-glucosidase | H2O + beta-Methylglucoside <=> D-Glucose + Methanol | cytosol | 3.2.1.21 | SNE_RS03890 | -
4-methyl-trans-pent-2-enoyl-ACP:NAD+ oxidoreductase (A-specific) | NADH + H+ + 4-methyl-trans-pent-2-enoyl-ACP => NAD + 4-methyl-pentanoyl-ACP | cytosol | 1.3.1.0 | SNE_RS05850 | -
4-methyl-pentanoyl-ACP:malonyl-[acyl-carrier-protein] C-acyltransferase (decarboxylating) | Malonyl-acyl-carrierprotein- + 4-methyl-pentanoyl-ACP => CO2 + ACP + 6-methyl-3-oxo-heptanoyl-ACP | cytosol | 2.3.1.0 | SNE_RS04530 and SNE_RS08750 | -
6-methyl-3-oxo-heptanoyl-ACP:NADP+ oxidoreductase | NADPH + H+ + 6-methyl-3-oxo-heptanoyl-ACP <=> NADP + 6-methyl-3-hydroxy-heptanoyl-ACP | cytosol | 1.1.1.0 | SNE_RS05380 and SNE_RS07125 and SNE_RS04540 | -
12-methyl-trans-tridec-2-enoyl-ACP:NAD+ oxidoreductase (A-specific) | NADH + H+ + 12-methyl-trans-tridec-2-enoyl-ACP => NAD + 12-methyl-tridecanoyl-ACP | cytosol | 1.3.1.0 | SNE_RS05850 | -
12-methyl-tridecanoyl-ACP:malonyl-[acyl-carrier-protein] C-acyltransferase (decarboxylating) | Malonyl-acyl-carrierprotein- + 12-methyl-tridecanoyl-ACP => CO2 + ACP + 14-methyl-3-oxo-pentadecanoyl-ACP | cytosol | 2.3.1.0 | SNE_RS08750 and SNE_RS04530 | -
14-methyl-3-oxo-pentadecanoyl-ACP:NADP+ oxidoreductase | NADPH + H+ + 14-methyl-3-oxo-pentadecanoyl-ACP <=> NADP + 14-methyl-3-hydroxy-pentadecanoyl-ACP | cytosol | 1.1.1.0 | SNE_RS05380 and SNE_RS07125 and SNE_RS04540 | -
glycerol-3-phosphate: acyl-coa acyltransferase (16:0) | H+ + Glycerol-3-phosphate + Palmitoyl-CoA => CoA + 1-hexadecanoyl-sn-glycerol 3-phosphate | cytosol | 2.3.1.15 | SNE_RS09470 | -
palmitoyl-1-acylglycerol-3-phosphate O-acyltransferase | Palmitoyl-CoA + 1-hexadecanoyl-sn-glycerol 3-phosphate => CoA + 1,2-dihexadecanoyl-sn-glycerol 3-phosphate | cytosol | 2.3.1.51 | SNE_RS11010 | -
4a-hydroxytetrahydrobiopterin hydro-lyase | 4a-Hydroxytetrahydrobiopterin <=> H2O + Dihydrobiopterin | cytosol | 4.2.1.96 | SNE_RS05215 | -
FACOAL170(ISO) | ATP + CoA + fa11 => PPi + AMP + fa11coa | cytosol | 6.2.1.3 | SNE_RS08730 | -
isopentadecanoyl-lipoteichoic acid synthesis (n=24), linked, unsubstituted | 24 CDPglycerol + Diglucosyl-1,2 diisopentadecanoylglycerol <=> 24 CMP + 24 H+ + Isopentadecanoyllipoteichoic acid (n=24), linked, unsubstituted | cytosol | 2.7.8.12 | SNE_RS01075 and SNE_RS01080 | -
FACOAL150(ISO) | ATP + CoA + fa3 => PPi + AMP + fa3coa | cytosol | 6.2.1.3 | SNE_RS08730 | -
Dihydrolipoamide:NAD+ oxidoreductase | NAD + Dihydrolipoamide <=> NADH + H+ + Lipoamide | cytosol | 1.8.1.4 | SNE_RS08100 or SNE_RS05900 or SNE_RS01585 | -
8-methyl-trans-non-2-enoyl-ACP:NAD+ oxidoreductase (A-specific) | NADH + H+ + 8-methyl-trans-non-2-enoyl-ACP => NAD + 8-methyl-nonanoyl-ACP | cytosol | 1.3.1.0 | SNE_RS05850 | -
8-methyl-nonanoyl-ACP:malonyl-[acyl-carrier-protein] C-acyltransferase (decarboxylating) | Malonyl-acyl-carrierprotein- + 8-methyl-nonanoyl-ACP => CO2 + ACP + 10-methyl-3-oxo-undecanoyl-ACP | cytosol | 2.3.1.0 | SNE_RS04530 and SNE_RS08750 | -
10-methyl-3-oxo-undecanoyl-ACP:NADP+ oxidoreductase | NADPH + H+ + 10-methyl-3-oxo-undecanoyl-ACP <=> NADP + 10-methyl-3-hydroxy-undecanoyl-ACP | cytosol | 1.1.1.0 | SNE_RS05380 and SNE_RS07125 and SNE_RS04540 | -
myristoyl-lipoteichoic acid synthesis (n=24), linked, unsubstituted | 24 CDPglycerol + Diglucosyl-1,2 dimyristoylglycerol <=> 24 CMP + 24 H+ + Myristoyllipoteichoic acid (n=24), linked, unsubstituted | cytosol | 2.7.8.12 | SNE_RS01075 and SNE_RS01080 | -
1,4-alpha-glucan-branching enzyme | Phosphate + Glycogen <=> Glucose-1-phosphate + glycogen(n-1) | cytosol | - | SNE_RS02055 and SNE_RS00265 | -
CDP-glycerol:poly(glycerophosphate) glycerophosphotransferase | 45 CDPglycerol + N-Acetyl-beta-D-mannosaminyl-1,4-N-acetyl-D- glucosaminyldiphosphoundecaprenol <=> 45 CMP + 45 H+ + Prenol-45n teichoic acid | cytosol | 2.7.8.12 | SNE_RS01075 and SNE_RS01080 | -
rxn04133 | H2O + 5-Hydroxyisourate => CO2 + H+ + Allantoin | cytosol | - | - | -
palmitoyl-lipoteichoic acid synthesis (n=24), linked, unsubstituted | 24 CDPglycerol + Diglucosyl-1,2 dipalmitoylglycerol <=> 24 CMP + 24 H+ + Palmitoyllipoteichoic acid (n=24), linked, unsubstituted | cytosol | 2.7.8.12 | SNE_RS01075 and SNE_RS01080 | -
trans-Octodec-2-enoyl-ACP:NAD+ oxidoreductase (A-specific) | NADH + H+ + trans-Octodec-2-enoyl-ACP => NAD + Octodecanoyl-ACP | cytosol | 1.3.1.0 | SNE_RS05850 | -
2-octaprenylphenol hydroxylase | O2 + 2 2-Octaprenylphenol => 2 2-Octaprenyl-6-hydroxyphenol | cytosol | - | - | -
stearoyl-cardiolipin synthase | 2 Phosphatidylglycerol dioctadecanoyl => Glycerol + Stearoylcardiolipin (B. subtilis) | cytosol | - | - | -
(S)-2-methylbutanoyl-CoA:oxygen 2,3-oxidoreductase | 2 H2O + 2 Tiglyl-CoA => O2 + 2 2-Methylbutyryl-CoA | cytosol | 1.3.99.2 | - | -
rxn12008 | Isopentenyldiphosphate + all-trans-Heptaprenyl diphosphate => PPi + H+ + Farnesylfarnesylgeraniol | cytosol | 2.5.1.- | - | -
rxn00050 | 2 Hydantoin-propionate => O2 + 2 H+ + 2 4-Imidazolone-5-propanoate | cytosol | 1.14.13.- | - | -
2-octaprenyl-6-methoxyphenol hydroxylase | O2 + 2-Octaprenyl-6-methoxyphenol => H2O + 2-Octaprenyl-6-methoxy-1,4-benzoquinone | cytosol | - | - | -
(S)-2-Aceto-2-hydroxybutanoate pyruvate-lyase (carboxylating) | 2-Oxobutyrate + 2-Hydroxyethyl-ThPP => TPP + 2-Aceto-2-hydroxybutanoate | cytosol | 2.2.1.6 | - | -
Allantoin amidohydrolase | Allantoate => H2O + Allantoin | cytosol | 3.5.2.5 | - | -
4-hydroxy-benzyl-alcohol dehydrogenase | NAD + 4-Hydroxy-benzylalcohol => NADH + H+ + p-Hydroxybenzaldehyde | cytosol | - | - | -
peptide-methionine:thioredoxin-disulfide S-oxidoreductase | H2O + trdox + Peptide-L-methionine <=> trdrd + Peptide-L-methionine (R)-S-oxide | cytosol | 1.8.4.12 | SNE_RS08280 and SNE_RS05875 | -
hydrogen peroxide reductase (thioredoxin) | H2O2 + trdrd => 2 H2O + trdox | cytosol | 1.11.1.- | SNE_RS11000 | -
5,10-Methylenetetrahydrofolate:tRNA-UpsiC (uracil-5-)-methyltransferase | 5-10-Methylenetetrahydrofolate + FADH2 + tRNA UpsiC => FAD + H+ + Tetrahydrofolate + tRNA TpsiC | cytosol | 2.1.1.74 | - | -
S-Adenosyl-L-methionine:tRNA (uracil-5-)-methyltransferase | S-Adenosyl-homocysteine + H+ + tRNA TpsiC => S-Adenosyl-L-methionine + tRNA UpsiC | cytosol | 2.1.1.35 | - | -